AGORA2 Staphylococcus aureus M1277: Purine synthesis
Organism: Staphylococcus aureus M1277
11 reactions and 12 genes.

reaction | equation | compartment | EC | gene rule | PMID
adenylsuccinate lyase | N6-(1,2-Dicarboxyethyl)-AMP ⇌ AMP + Fumarate | cytosol | 4.3.2.2 | U7K_RS11145 | -
adenylosuccinate lyase | (S)-2-[5-Amino-1-(5-phospho-D-ribosyl)imidazole-4-carboxamido]succinate ⇌ 5-Amino-1-(5-Phospho-D-ribosyl)imidazole-4-carboxamide + Fumarate | cytosol | 4.3.2.2 | U7K_RS11145 | -
Phosphoribosylaminoimidazolecarboxamide Formyltransferase | 10-Formyltetrahydrofolate + 5-Amino-1-(5-Phospho-D-ribosyl)imidazole-4-carboxamide ⇌ 5-Formamido-1-(5-phospho-D-ribosyl)imidazole-4-carboxamide + 5,6,7,8-Tetrahydrofolate | cytosol | 2.1.2.3 | 1158483.3.524_12.peg | -
IMP Cyclohydrolase | H2O + IMP ⇌ 5-Formamido-1-(5-phospho-D-ribosyl)imidazole-4-carboxamide | cytosol | 2.1.2.3, 3.5.4.10 | 1158483.3.524_12.peg | -
Glutamine Phosphoribosyldiphosphate Amidotransferase | L-glutamine + H2O + 5-Phospho-alpha-D-ribose 1-diphosphate → L-glutamate + Diphosphate + 5-Phospho-beta-D-ribosylamine | cytosol | 2.4.2.14 | 1158483.3.521.peg | -
phosphoribosylglycinamide synthetase | ATP + Glycine + 5-Phospho-beta-D-ribosylamine → ADP + N1-(5-Phospho-D-ribosyl)glycinamide + H+ + phosphate | cytosol | 6.3.4.13 | 1158483.3.525.peg | -
phosphoribosylglycinamide formyltransferase, irreversible | 10-Formyltetrahydrofolate + N1-(5-Phospho-D-ribosyl)glycinamide → N2-Formyl-N1-(5-phospho-D-ribosyl)glycinamide + H+ + 5,6,7,8-Tetrahydrofolate | cytosol | 2.1.2.2 | 1158483.3.523_3.peg | -
Phosphoribosylformylglycinamidine Synthase | ATP + N2-Formyl-N1-(5-phospho-D-ribosyl)glycinamide + L-glutamine + H2O → ADP + 2-(Formamido)-N1-(5-phospho-D-ribosyl)acetamidine + L-glutamate + H+ + phosphate | cytosol | 6.3.5.3 | 1158483.3.518_7.peg or 1158483.3.519_6.peg or 1158483.3.520_5.peg | -
phosphoribosylaminoimidazole synthase | ATP + 2-(Formamido)-N1-(5-phospho-D-ribosyl)acetamidine → ADP + 5-amino-1-(5-phospho-D-ribosyl)imidazole + 2 H+ + phosphate | cytosol | 6.3.3.1 | 1158483.3.522_8.peg | -
Phosphoribosylaminoimidazole carboxylase | 5-amino-1-(5-phospho-D-ribosyl)imidazole + ATP + Bicarbonate → 5-amino-1-(5-phospho-D-ribosyl)imidazole-4-carboxylate + ADP + H+ + phosphate | cytosol | 4.1.1.21 | 1158483.3.515_22.peg or 1158483.3.516_15.peg | -
phosphoribosylaminoimidazolesuccinocarboxamide synthase | 5-amino-1-(5-phospho-D-ribosyl)imidazole-4-carboxylate + L-aspartate + ATP → (S)-2-[5-Amino-1-(5-phospho-D-ribosyl)imidazole-4-carboxamido]succinate + ADP + H+ + phosphate | cytosol | 6.3.2.6 | 1158483.3.517_10.peg | -

Genes: U7K_RS11145, 1158483.3.524_12.peg, 1158483.3.515_22.peg, 1158483.3.516_15.peg, 1158483.3.523_3.peg, 1158483.3.521.peg, 1158483.3.525.peg, 1158483.3.522_8.peg, 1158483.3.517_10.peg, 1158483.3.518_7.peg, 1158483.3.519_6.peg, 1158483.3.520_5.peg